AGORA 1.03 Paraprevotella clara YIT 11840: Pyruvate metabolism
Organism: Paraprevotella clara YIT 11840
11 reactions and 12 genes.

reaction | equation | compartment | EC | gene rule | PMID
acetate kinase | acetate + ATP <-> Acetyl phosphate + ADP | cytosol | 2.7.2.1, 2.7.2.15 | g.27713.CDS.128 | -
phosphotransacetylase | Acetyl-CoA + phosphate <-> Acetyl phosphate + CoA | cytosol | 2.3.1.8 | g.27713.CDS.766 | -
alcohol dehydrogenase (glycerol) | D-Glyceraldehyde + H+ + NADH <-> Glycerol + NAD+ | cytosol | 1.1.1.21, 1.1.1.72 | g.27713.CDS.3384 | -
alcohol dehydrogenase (butanol) | butanol + NAD+ <-> Butanal + H+ + NADH | cytosol | 1.1.1, 1.1.1.- | unknown gene and g.27713.CDS.150 | -
Hydroxyacylglutathione Hydrolase | H2O + (R)-S-lactoylglutathionate(1-) -> Reduced glutathione + H+ + (R)-lactate | cytosol | 3.1.2.6 | g.27713.CDS.3430 | -
S lactate acetaldehyde lyase formate forming, irreversible | (S)-lactate -> acetaldehyde + Formate | cytosol | - | g.27713.CDS.1150 | -
Malic Enzyme (NADP) | (S)-malate(2-) + NADP+ -> CO2 + NADPH + pyruvate | cytosol | 1.1.1.40 | g.27713.CDS.797 | -
pyruvate formate lyase | CoA + pyruvate -> Acetyl-CoA + Formate | cytosol | 2.3.1.54 | g.27713.CDS.1492 or g.27713.CDS.1637 | -
Acetyl-CoA:carbon-dioxide ligase (ADP-forming) | Acetyl-CoA + Carboxybiotin-carboxyl-carrier protein -> Holocarboxylase (biotin covalent bound to Lys residue of apoC) + Malonyl-CoA | cytosol | - | g.27713.CDS.2240 and g.27713.CDS.2240 | -
Pyruvate-flavodoxin oxidoreductase (EC 1.2.7.-) | Acetyl-CoA + CO2 + Reduced ferredoxin <-> CoA + Oxidized ferredoxin + H+ + pyruvate | cytosol | - | g.27713.CDS.1340 | -
phosphoenolpyruvate carboxylase, reversible | H+ + Oxaloacetate + phosphate <-> CO2 + H2O + Phosphoenolpyruvate | cytosol | - | g.27713.CDS.2640 | -